glycine cleavage in an organism or community that the file does not name
Subsystem of GCA_002222615.2 (dienerlab/2026_strain_course), a genome-scale metabolic model of an organism or community that the file does not name. It holds 10 reactions and 8 genes.

1. pyruvate:NAD+ 2-oxidoreductase (CoA-acetylating), EC 1.2.1.104
   Pyruvate + NAD + CoA -> CO2 + NADH + Acetyl-CoA  (cytosol)
   Genes: CP022412_2_2002 or CP022412_2_2004 or CP022412_2_3352 or CP022412_2_707
   KEGG R00209; MetaNetX MNXR102425

2. glycine synthase, EC 1.4.4.2
   NAD + Glycine + Tetrahydrofolate -> CO2 + NADH + NH3 + 5-10-Methylenetetrahydrofolate  (cytosol)
   Genes: CP022412_2_2300
   KEGG R01221; MetaNetX MNXR100330

3. Dihydrolipoamide:NAD+ oxidoreductase, EC 1.8.1.4
   NAD + Dihydrolipoamide <-> H+ + NADH + Lipoamide  (cytosol)
   Genes: CP022412_2_2002 or CP022412_2_3138 or CP022412_2_376 or CP022412_2_707
   KEGG R01698; MetaNetX MNXR100066

4. 2-oxoadipate dehydrogenase complex, EC 1.8.1.4
   H+ + NAD + CoA + 2-Oxoadipate -> CO2 + NADH + Glutaryl-CoA  (cytosol)
   Genes: CP022412_2_2002 or CP022412_2_2004 or CP022412_2_3138 or CP022412_2_376 or CP022412_2_707
   KEGG R01933; MetaNetX MNXR94818

5. S-Aminomethyldihydrolipoylprotein:(6S)-tetrahydrofolate aminomethyltransferase (ammonia-forming), EC 2.1.2.10
   H2O + 5-10-Methenyltetrahydrofolate <-> H+ + 5-Formyltetrahydrofolate  (cytosol)
   Genes: CP022412_2_1766
   KEGG R02300; MetaNetX MNXR99614

6. 2-Oxoglutarate dehydrogenase complex, EC 1.8.1.4
   NAD + 2-Oxoglutarate + CoA -> CO2 + NADH + Succinyl-CoA  (cytosol)
   Genes: CP022412_2_2002 or CP022412_2_2004 or CP022412_2_3138 or CP022412_2_376 or CP022412_2_707
   KEGG R08549; MetaNetX MNXR95655

7. enzyme N6-(dihydrolipoyl)lysine:NAD+ oxidoreductase, EC 1.8.1.4
   NAD + Dihydrolipoamide-E <-> H+ + NADH + Enzyme N6-(lipoyl)lysine  (cytosol)
   Genes: CP022412_2_2002 or CP022412_2_3138 or CP022412_2_376 or CP022412_2_707

8. glycine:lipoylprotein oxidoreductase (decarboxylating and acceptor-aminomethylating), EC 1.4.4.2
   H+ + Glycine + Lipoylprotein <-> CO2 + S-Aminomethyldihydrolipoylprotein  (cytosol)
   Genes: CP022412_2_2300
   KEGG R03425; MetaNetX MNXR100067

9. S-aminomethyldihydrolipoylprotein:(6S)-tetrahydrofolate aminomethyltransferase (ammonia-forming), EC 2.1.2.10
   Tetrahydrofolate + S-Aminomethyldihydrolipoylprotein -> NH3 + 5-10-Methylenetetrahydrofolate + Dihydrolipolprotein  (cytosol)
   Genes: CP022412_2_1766
   KEGG R04125; MetaNetX MNXR100068

10. dihydrolipoylprotein:NAD+ oxidoreductase, EC 1.8.1.4
   NAD + Dihydrolipolprotein <-> H+ + NADH + Lipoylprotein  (cytosol)
   Genes: CP022412_2_2002 or CP022412_2_3138 or CP022412_2_376 or CP022412_2_707
   KEGG R03815; MetaNetX MNXR100069

Genes: CP022412_2_2002, CP022412_2_2004, CP022412_2_3352, CP022412_2_707, CP022412_2_2300, CP022412_2_3138, CP022412_2_376, CP022412_2_1766